AGORA2 Lactobacillus casei A2 362: Tetrahydrobiopterin metabolism
Organism: Lactobacillus casei A2 362
3 reactions and 1 gene.
Reactions are grouped by the subsystem they have in other AGORA2 strains.

1. 6, 7-Dihydropteridine Reductase (DHPR), EC 1.5.1.34
   6,7-dihydrobiopterin + H+ + NADH => NAD+ + 5,6,7,8-tetrahydrobiopterin  (cytoplasm)
   Genes: LCA2362_RS0101660
   MetaNetX MNXR97436

2. GTP Cyclohydrolase I (GTPCI), EC 3.5.4.16
   GTP + H2O => 7,8-dihydroneopterin 3-triphosphate(4-) + Formate + H+  (cytoplasm)
   Rhea 17476; KEGG R00424; MetaNetX MNXR100453

3. NADPH:6, 7-Dihydropteridine Oxidoreductase Ec:1.5.1.34 (r0398)
   6,7-dihydrobiopterin + H+ + NADPH => NADP+ + 5,6,7,8-tetrahydrobiopterin  (cytoplasm)
   Genes: LCA2362_RS0101660
   MetaNetX MNXR105334